AGORA2 Akkermansia sp KLE1798: Arginine and proline metabolism
Organism: Akkermansia sp KLE1798
17 reactions and 13 genes.

reaction | equation | compartment | EC | gene rule | PMID
ACOTA: acetylornithine transaminase | N(2)-acetyl-L-ornithine + 2-Oxoglutarate <=> 2-acetamido-5-oxopentanoate + L-glutamate | cytosol | 2.6.1.11 | HMPREF3039_RS02840 | -
GLU5K: glutamate 5-kinase | ATP + L-glutamate => ADP + L-Glutamate 5-phosphate | cytosol | 2.7.2.11 | HMPREF3039_RS08570 | -
G5SDr: Glutamate-5-semialdehyde dehydrogenase, reversible | L-Glutamate 5-phosphate + H+ + NADPH <=> L-Glutamate 5-semialdehyde + NADP+ + phosphate | cytosol | 1.2.1.41 | HMPREF3039_RS08565 | -
ORNTAC: ornithine transacetylase | N(2)-acetyl-L-ornithine + L-glutamate <=> N-acetyl-L-glutamate(2-) + Ornithine | cytosol | 2.3.1.35 | HMPREF3039_RS05515 | -
ACGK: acetylglutamate kinase | N-acetyl-L-glutamate(2-) + ATP => N-acetyl-L-gamma-glutamyl phosphate(3-) + ADP | cytosol | 2.7.2.8 | HMPREF3039_RS06665 | -
AMID: amidase | 4-Guanidinobutanamide + H2O => 4-Guanidinobutanoate + Ammonium | cytosol | 3.5.1.4 | HMPREF3039_RS11080 | -
AMID2: amidase | H2O + 2-Phenylacetamide => Ammonium + phenylacetate | cytosol | 3.5.1.4 | HMPREF3039_RS11080 | -
AMID4: amidase | Acetamide + H2O => Acetate + Ammonium | cytosol | 3.5.1.4 | HMPREF3039_RS11080 | -
AMID5: amidase | Acrylamide + H2O => acrylate + Ammonium | cytosol | 3.5.1.4 | HMPREF3039_RS11080 | -
ARGDC: arginine decarboxylase | L-arginine + H+ => agmatinium(2+) + CO2 | cytosol | 4.1.1.19 | HMPREF3039_RS09195 | -
AGMD: Agmantine deiminase | agmatinium(2+) + H2O => N-Carbamoylputrescine + Ammonium | cytosol | 3.5.3.12 | HMPREF3039_RS13115 | -
EHGLAT: L-Erythro-4-Hydroxyglutamate:2-Oxoglutarate Aminotransferase | 2-Oxoglutarate + erythro-4-hydroxy-L-glutamate(1-) => 4-hydroxy-2-oxoglutarate(2-) + L-glutamate | cytosol | 2.6.1.1 | HMPREF3039_RS06370 or HMPREF3039_RS10845 | -
DDPGA: 2-dehydro-3-deoxy-phosphogluconate aldolase | 4-hydroxy-2-oxoglutarate(2-) <=> glyoxylate + Pyruvate | cytosol | 4.1.2.14 | HMPREF3039_RS12660 and HMPREF3039_RS12660 | -
P5CRyr: L-ProlineNADP+ 5-oxidoreductase | NADP+ + L-proline <=> 1-Pyrroline-5-carboxylate + 2 H+ + NADPH | cytosol | 1.5.1.2 | HMPREF3039_RS11255 | -
PRO1x: L-ProlineNAD+ 5-Oxidoreductase | NAD+ + L-proline => 1-Pyrroline-5-carboxylate + 2 H+ + NADH | cytosol | 1.5.1.2, 1.5.99.8 | HMPREF3039_RS11255 | -
PROD2: Proline Dehydrogenase | FAD + L-proline => 1-Pyrroline-5-carboxylate + FADH2 + H+ | cytosol | 1.5.-.-, 1.5.99.8 | HMPREF3039_RS01195 | -
PROD3: Proline dehydrogenase (trans-4-Hydroxy-L-proline) | trans-4-hydroxy-L-proline + FAD <=> L-1-Pyrroline-3-hydroxy-5-carboxylate + FADH2 + H+ | cytosol | 1.5.99.8 | HMPREF3039_RS01195 | -

Genes: HMPREF3039_RS06665, HMPREF3039_RS02840, HMPREF3039_RS13115, HMPREF3039_RS11080, HMPREF3039_RS09195, HMPREF3039_RS12660, HMPREF3039_RS06370, HMPREF3039_RS10845, HMPREF3039_RS08565, HMPREF3039_RS08570, HMPREF3039_RS05515, HMPREF3039_RS11255, HMPREF3039_RS01195